Pathway: Biosynthesis of secondary metabolites - Mycolicibacterium sediminis (part 1 of 3)
KEGG pathway msei01110
Organism: Mycolicibacterium sediminis (Prokaryotes > Bacteria > Actinomycetota > Mycolicibacterium)
Genes are placed on KEGG's reference pathway by orthology. The organism may not use every step.
Class: Pathway map

[Valine/isoleucine biosynthesis, pyruvate => valine / 2-oxobutanoate => isoleucine (module M00019, complete in this genome)]
(1) Pyruvate <=> (S)-2-Acetolactate. (S)-2-Acetolactate + CO2 <=> 2 Pyruvate (R00226, EC 2.2.1.6). Catalysed by acetolactate synthase I/II/III large subunit: MSEDJ_03520, alsS (MSEDJ_11740), MSEDJ_26830, ilvB (MSEDJ_33000), MSEDJ_47660; acetolactate synthase I/III small subunit: ilvH (MSEDJ_33010).
(2) (S)-2-Acetolactate <=> 3-Hydroxy-3-methyl-2-oxobutanoic acid (R05071, EC 1.1.1.86). Catalysed by ketol-acid reductoisomerase: ilvC (MSEDJ_33020).
(3) 3-Hydroxy-3-methyl-2-oxobutanoic acid <=> (R)-2,3-Dihydroxy-3-methylbutanoate. (R)-2,3-Dihydroxy-3-methylbutanoate + NADP+ <=> 3-Hydroxy-3-methyl-2-oxobutanoic acid + NADPH + H+ (R04440, EC 1.1.1.86). Catalysed by ketol-acid reductoisomerase: ilvC.
Alternative to steps 2-3: (S)-2-Acetolactate => (R)-2,3-Dihydroxy-3-methylbutanoate. (R)-2,3-Dihydroxy-3-methylbutanoate + NADP+ <=> (S)-2-Acetolactate + NADPH + H+ (R04439, EC 1.1.1.86). Catalysed by ketol-acid reductoisomerase: ilvC.
(4) (R)-2,3-Dihydroxy-3-methylbutanoate <=> 3-Methyl-2-oxobutanoic acid. (R)-2,3-Dihydroxy-3-methylbutanoate <=> 3-Methyl-2-oxobutanoic acid + H2O (R04441, EC 4.2.1.9). Catalysed by dihydroxy-acid dehydratase: ilvD_1 (MSEDJ_14750), ilvD_2 (MSEDJ_40830).
(5) 3-Methyl-2-oxobutanoic acid <=> L-Valine. L-Valine + 2-Oxoglutarate <=> 3-Methyl-2-oxobutanoic acid + L-Glutamate (R01214, EC 2.6.1.42). Catalysed by branched-chain amino acid aminotransferase: MSEDJ_17050, ilvE (MSEDJ_46770).
(6) New starting compound: 2-Oxobutanoate <=> (S)-2-Aceto-2-hydroxybutanoate. Pyruvate + 2-Oxobutanoate <=> (S)-2-Aceto-2-hydroxybutanoate + CO2 (R08648, EC 2.2.1.6). Catalysed by acetolactate synthase I/II/III large subunit: MSEDJ_03520, alsS, MSEDJ_26830, ilvB, MSEDJ_47660; acetolactate synthase I/III small subunit: ilvH.
(7) (S)-2-Aceto-2-hydroxybutanoate <=> (R)-3-Hydroxy-3-methyl-2-oxopentanoate (R05069, EC 1.1.1.86). Catalysed by ketol-acid reductoisomerase: ilvC.
(8) (R)-3-Hydroxy-3-methyl-2-oxopentanoate <=> (R)-2,3-Dihydroxy-3-methylpentanoate. (R)-2,3-Dihydroxy-3-methylpentanoate + NADP+ <=> (R)-3-Hydroxy-3-methyl-2-oxopentanoate + NADPH + H+ (R05068, EC 1.1.1.86). Catalysed by ketol-acid reductoisomerase: ilvC.
(9) (R)-2,3-Dihydroxy-3-methylpentanoate <=> (S)-3-Methyl-2-oxopentanoic acid. (R)-2,3-Dihydroxy-3-methylpentanoate <=> (S)-3-Methyl-2-oxopentanoic acid + H2O (R05070, EC 4.2.1.9). Catalysed by dihydroxy-acid dehydratase: ilvD_1, ilvD_2.
(10) (S)-3-Methyl-2-oxopentanoic acid <=> L-Isoleucine. L-Isoleucine + 2-Oxoglutarate <=> (S)-3-Methyl-2-oxopentanoic acid + L-Glutamate (R02199, EC 2.6.1.42). Catalysed by branched-chain amino acid aminotransferase: MSEDJ_17050, ilvE.

[Histidine biosynthesis, PRPP => histidine (module M00026, complete in this genome)]
(1) 5-Phospho-alpha-D-ribose 1-diphosphate <=> 1-(5-Phospho-D-ribosyl)-ATP. 1-(5-Phospho-D-ribosyl)-ATP + Diphosphate <=> ATP + 5-Phospho-alpha-D-ribose 1-diphosphate (R01071, EC 2.4.2.17). Catalysed by ATP phosphoribosyltransferase: hisG (MSEDJ_45810).
(2) 1-(5-Phospho-D-ribosyl)-ATP <=> Phosphoribosyl-AMP. 1-(5-Phospho-D-ribosyl)-ATP + H2O <=> Phosphoribosyl-AMP + Diphosphate (R04035, EC 3.6.1.31). Catalysed by phosphoribosyl-ATP pyrophosphohydrolase: hisE (MSEDJ_45820).
(3) Phosphoribosyl-AMP <=> 5-(5-Phospho-D-ribosylaminoformimino)-1-(5-phosphoribosyl)-imidazole-4-carboxamide. Phosphoribosyl-AMP + H2O <=> 5-(5-Phospho-D-ribosylaminoformimino)-1-(5-phosphoribosyl)-imidazole-4-carboxamide (R04037, EC 3.5.4.19). Catalysed by phosphoribosyl-AMP cyclohydrolase: hisI (MSEDJ_39020).
(4) 5-(5-Phospho-D-ribosylaminoformimino)-1-(5-phosphoribosyl)-imidazole-4-carboxamide <=> N-(5'-Phospho-D-1'-ribulosylformimino)-5-amino-1-(5''-phospho-D-ribosyl)-4-imidazolecarboxamide (R04640, EC 5.3.1.16). Catalysed by phosphoribosyl isomerase A: priA_2 (MSEDJ_38990).
(5) N-(5'-Phospho-D-1'-ribulosylformimino)-5-amino-1-(5''-phospho-D-ribosyl)-4-imidazolecarboxamide <=> D-erythro-1-(Imidazol-4-yl)glycerol 3-phosphate. N-(5'-Phospho-D-1'-ribulosylformimino)-5-amino-1-(5''-phospho-D-ribosyl)-4-imidazolecarboxamide + L-Glutamine <=> D-erythro-1-(Imidazol-4-yl)glycerol 3-phosphate + 1-(5'-Phosphoribosyl)-5-amino-4-imidazolecarboxamide + L-Glutamate (R04558, EC 4.3.2.10). Catalysed by imidazole glycerol-phosphate synthase subunit HisF: hisF (MSEDJ_39010); imidazole glycerol-phosphate synthase subunit HisH: hisH (MSEDJ_38980).
(6) D-erythro-1-(Imidazol-4-yl)glycerol 3-phosphate <=> 3-(Imidazol-4-yl)-2-oxopropyl phosphate. D-erythro-1-(Imidazol-4-yl)glycerol 3-phosphate <=> 3-(Imidazol-4-yl)-2-oxopropyl phosphate + H2O (R03457, EC 4.2.1.19). Catalysed by imidazoleglycerol-phosphate dehydratase: hisB (MSEDJ_38970).
(7) 3-(Imidazol-4-yl)-2-oxopropyl phosphate <=> L-Histidinol phosphate. L-Histidinol phosphate + 2-Oxoglutarate <=> 3-(Imidazol-4-yl)-2-oxopropyl phosphate + L-Glutamate (R03243, EC 2.6.1.9). Catalysed by histidinol-phosphate aminotransferase: pat (MSEDJ_06030), hisC (MSEDJ_38960).
(8) L-Histidinol phosphate <=> L-Histidinol. L-Histidinol phosphate + H2O <=> L-Histidinol + Orthophosphate (R03013, EC 3.1.3.15). Catalysed by histidinol-phosphatase: MSEDJ_29550.
(9) L-Histidinol <=> L-Histidinal. L-Histidinol + NAD+ <=> L-Histidinal + NADH + H+ (R03012, EC 1.1.1.23). Catalysed by histidinol dehydrogenase: hisD_2 (MSEDJ_38950).
(10) L-Histidinal <=> L-Histidine. L-Histidinal + H2O + NAD+ <=> L-Histidine + NADH + H+ (R01163, EC 1.1.1.23). Catalysed by histidinol dehydrogenase: hisD_2.

[C5 isoprenoid biosynthesis, non-mevalonate pathway (module M00096, complete in this genome)]
(1) D-Glyceraldehyde 3-phosphate + Pyruvate <=> 1-Deoxy-D-xylulose 5-phosphate. Pyruvate + D-Glyceraldehyde 3-phosphate <=> 1-Deoxy-D-xylulose 5-phosphate + CO2 (R05636, EC 2.2.1.7). Catalysed by 1-deoxy-D-xylulose-5-phosphate synthase: dxs (MSEDJ_36030).
(2) 1-Deoxy-D-xylulose 5-phosphate <=> 2-C-Methyl-D-erythritol 4-phosphate. 2-C-Methyl-D-erythritol 4-phosphate + NADP+ <=> 1-Deoxy-D-xylulose 5-phosphate + NADPH + H+ (R05688, EC 1.1.1.267). Catalysed by 1-deoxy-D-xylulose-5-phosphate reductoisomerase: dxr (MSEDJ_34510).
(3) 2-C-Methyl-D-erythritol 4-phosphate <=> 4-(Cytidine 5'-diphospho)-2-C-methyl-D-erythritol. 2-C-Methyl-D-erythritol 4-phosphate + CTP <=> 4-(Cytidine 5'-diphospho)-2-C-methyl-D-erythritol + Diphosphate (R05633, EC 2.7.7.60). Catalysed by 2-C-methyl-D-erythritol 4-phosphate cytidylyltransferase: ispD (MSEDJ_50070), MSEDJ_50080.
(4) 4-(Cytidine 5'-diphospho)-2-C-methyl-D-erythritol <=> 2-Phospho-4-(cytidine 5'-diphospho)-2-C-methyl-D-erythritol. 4-(Cytidine 5'-diphospho)-2-C-methyl-D-erythritol + ATP <=> 2-Phospho-4-(cytidine 5'-diphospho)-2-C-methyl-D-erythritol + ADP (R05634, EC 2.7.1.148). Catalysed by 4-diphosphocytidyl-2-C-methyl-D-erythritol kinase: ispE (MSEDJ_57330).
(5) 2-Phospho-4-(cytidine 5'-diphospho)-2-C-methyl-D-erythritol <=> 2-C-Methyl-D-erythritol 2,4-cyclodiphosphate. 2-Phospho-4-(cytidine 5'-diphospho)-2-C-methyl-D-erythritol <=> 2-C-Methyl-D-erythritol 2,4-cyclodiphosphate + CMP (R05637, EC 4.6.1.12). Catalysed by 2-C-methyl-D-erythritol 2,4-cyclodiphosphate synthase: ispF (MSEDJ_02740).
(6) 2-C-Methyl-D-erythritol 2,4-cyclodiphosphate <=> 1-Hydroxy-2-methyl-2-butenyl 4-diphosphate. 2-C-Methyl-D-erythritol 2,4-cyclodiphosphate + 2 Reduced ferredoxin <=> 1-Hydroxy-2-methyl-2-butenyl 4-diphosphate + H2O + 2 Oxidized ferredoxin (R08689, EC 1.17.7.1). Catalysed by (E)-4-hydroxy-3-methylbut-2-enyl-diphosphate synthase: ispG (MSEDJ_34530). Alternatively: 1-Hydroxy-2-methyl-2-butenyl 4-diphosphate + H2O + Oxidized flavodoxin <=> 2-C-Methyl-D-erythritol 2,4-cyclodiphosphate + Reduced flavodoxin (R10859, EC 1.17.7.3). Catalysed by (E)-4-hydroxy-3-methylbut-2-enyl-diphosphate synthase: ispG.
(7) 1-Hydroxy-2-methyl-2-butenyl 4-diphosphate <=> Isopentenyl diphosphate. 1-Hydroxy-2-methyl-2-butenyl 4-diphosphate + 2 Reduced ferredoxin + 2 H+ <=> Isopentenyl diphosphate + 2 Oxidized ferredoxin + H2O (R05884, EC 1.17.7.4). Catalysed by 4-hydroxy-3-methylbut-2-en-1-yl diphosphate reductase: ispH (MSEDJ_54930).
(8) Isopentenyl diphosphate <=> Dimethylallyl diphosphate (R01123, EC 5.3.3.2). Catalysed by isopentenyl-diphosphate Delta-isomerase: idi (MSEDJ_33030).

[Siroheme biosynthesis, glutamyl-tRNA => siroheme (module M00846, complete in this genome)]
(1) L-Glutamyl-tRNA(Glu) <=> (S)-4-Amino-5-oxopentanoate. L-Glutamyl-tRNA(Glu) + NADPH + H+ <=> (S)-4-Amino-5-oxopentanoate + tRNA(Glu) + NADP+ (R04109, EC 1.2.1.70). Catalysed by glutamyl-tRNA reductase: hemA (MSEDJ_20390).
(2) (S)-4-Amino-5-oxopentanoate <=> 5-Aminolevulinate. 5-Aminolevulinate <=> (S)-4-Amino-5-oxopentanoate (R02272, EC 5.4.3.8). Catalysed by glutamate-1-semialdehyde 2,1-aminomutase: MSEDJ_10590, hemL (MSEDJ_20520), atrB (MSEDJ_26030).
(3) 5-Aminolevulinate <=> Porphobilinogen. 2 5-Aminolevulinate <=> Porphobilinogen + 2 H2O (R00036, EC 4.2.1.24). Catalysed by porphobilinogen synthase: hemB (MSEDJ_20420).
(4) Porphobilinogen <=> Hydroxymethylbilane. 4 Porphobilinogen + H2O <=> Hydroxymethylbilane + 4 Ammonia (R00084, EC 2.5.1.61). Catalysed by hydroxymethylbilane synthase: hemC (MSEDJ_20400).
(5) Hydroxymethylbilane <=> Uroporphyrinogen III. Hydroxymethylbilane <=> Uroporphyrinogen III + H2O (R03165, EC 4.2.1.75). Catalysed by uroporphyrinogen-III synthase: MSEDJ_16510; uroporphyrinogen III methyltransferase / synthase: hemD (MSEDJ_20410).
(6) Uroporphyrinogen III <=> Precorrin 2. 2 S-Adenosyl-L-methionine + Uroporphyrinogen III <=> 2 S-Adenosyl-L-homocysteine + Precorrin 2 (R03194, EC 2.1.1.107). Catalysed by uroporphyrin-III C-methyltransferase / precorrin-2 dehydrogenase / sirohydrochlorin ferrochelatase: cobA (MSEDJ_34780); uroporphyrinogen III methyltransferase / synthase: hemD.
(7) Precorrin 2 <=> Sirohydrochlorin. Precorrin 2 + NAD+ <=> Sirohydrochlorin + NADH + H+ (R03947, EC 1.3.1.76). Catalysed by uroporphyrin-III C-methyltransferase / precorrin-2 dehydrogenase / sirohydrochlorin ferrochelatase: cobA.
(8) Sirohydrochlorin <=> Siroheme. Siroheme + 2 H+ <=> Fe2+ + Sirohydrochlorin (R02864, EC 4.99.1.4). Catalysed by uroporphyrin-III C-methyltransferase / precorrin-2 dehydrogenase / sirohydrochlorin ferrochelatase: cobA.

[Shikimate pathway, phosphoenolpyruvate + erythrose-4P => chorismate (module M00022, complete in this genome)]
(1) Phosphoenolpyruvate + D-Erythrose 4-phosphate <=> 2-Dehydro-3-deoxy-D-arabino-heptonate 7-phosphate. Phosphoenolpyruvate + D-Erythrose 4-phosphate + H2O <=> 2-Dehydro-3-deoxy-D-arabino-heptonate 7-phosphate + Orthophosphate (R01826, EC 2.5.1.54). Catalysed by 3-deoxy-7-phosphoheptulonate synthase: aroG (MSEDJ_46430).
(2) 2-Dehydro-3-deoxy-D-arabino-heptonate 7-phosphate <=> 3-Dehydroquinate. 2-Dehydro-3-deoxy-D-arabino-heptonate 7-phosphate <=> 3-Dehydroquinate + Orthophosphate (R03083, EC 4.2.3.4). Catalysed by 3-dehydroquinate synthase: aroB_2 (MSEDJ_37380).
(3) 3-Dehydroquinate <=> 3-Dehydroshikimate. 3-Dehydroquinate <=> 3-Dehydroshikimate + H2O (R03084, EC 4.2.1.10). Catalysed by 3-dehydroquinate dehydratase II: aroQ (MSEDJ_37390).
(4) 3-Dehydroshikimate <=> Shikimate. Shikimate + NADP+ <=> 3-Dehydroshikimate + NADPH + H+ (R02413, EC 1.1.1.25). Catalysed by shikimate dehydrogenase: MSEDJ_57560.
(5) Shikimate <=> Shikimate 3-phosphate. ATP + Shikimate <=> ADP + Shikimate 3-phosphate (R02412, EC 2.7.1.71). Catalysed by shikimate kinase: aroK_2 (MSEDJ_37370).
(6) Shikimate 3-phosphate <=> 5-O-(1-Carboxyvinyl)-3-phosphoshikimate. Phosphoenolpyruvate + Shikimate 3-phosphate <=> Orthophosphate + 5-O-(1-Carboxyvinyl)-3-phosphoshikimate (R03460, EC 2.5.1.19). Catalysed by 3-phosphoshikimate 1-carboxyvinyltransferase: aroA (MSEDJ_27830).
(7) 5-O-(1-Carboxyvinyl)-3-phosphoshikimate <=> Chorismate. 5-O-(1-Carboxyvinyl)-3-phosphoshikimate <=> Chorismate + Orthophosphate (R01714, EC 4.2.3.5). Catalysed by chorismate synthase: aroC (MSEDJ_37360).

[Glyoxylate cycle (module M00012, complete in this genome)]
(1) Acetyl-CoA + Oxaloacetate <=> Citrate. Citrate + CoA <=> Acetyl-CoA + H2O + Oxaloacetate (R00351, EC 2.3.3.1). Catalysed by citrate synthase: gltA (MSEDJ_59790), MSEDJ_59840.
(2) Citrate <=> cis-Aconitate. Citrate <=> cis-Aconitate + H2O (R01325, EC 4.2.1.3). Catalysed by aconitate hydratase: acnA (MSEDJ_38300).
(3) cis-Aconitate <=> Isocitrate. Isocitrate <=> cis-Aconitate + H2O (R01900, EC 4.2.1.3). Catalysed by aconitate hydratase: acnA.
(4) Isocitrate <=> Glyoxylate. Isocitrate <=> Succinate + Glyoxylate (R00479, EC 4.1.3.1). Catalysed by isocitrate/methylisocitrate lyase: aceA_1 (MSEDJ_19890), aceA_2 (MSEDJ_43540).
(5) Acetyl-CoA + Glyoxylate <=> (S)-Malate. (S)-Malate + CoA <=> Acetyl-CoA + H2O + Glyoxylate (R00472, EC 2.3.3.9). Catalysed by malate synthase: glcB (MSEDJ_41860).
(6) (S)-Malate <=> Oxaloacetate. (S)-Malate + NAD+ <=> Oxaloacetate + NADH + H+ (R00342, EC 1.1.1.37). Catalysed by malate dehydrogenase: mdh (MSEDJ_27000).

[Threonine biosynthesis, aspartate => homoserine => threonine (module M00018, complete in this genome)]
(1) L-Aspartate <=> 4-Phospho-L-aspartate. ATP + L-Aspartate <=> ADP + 4-Phospho-L-aspartate (R00480, EC 2.7.2.4). Catalysed by aspartate kinase: ask (MSEDJ_04870).
(2) 4-Phospho-L-aspartate <=> L-Aspartate 4-semialdehyde. L-Aspartate 4-semialdehyde + Orthophosphate + NADP+ <=> 4-Phospho-L-aspartate + NADPH + H+ (R02291, EC 1.2.1.11). Catalysed by aspartate-semialdehyde dehydrogenase: asd (MSEDJ_04860).
(3) L-Aspartate 4-semialdehyde <=> L-Homoserine. L-Homoserine + NAD+ <=> L-Aspartate 4-semialdehyde + NADH + H+ (R01773, EC 1.1.1.3). Catalysed by homoserine dehydrogenase: MSEDJ_52170. Alternatively: L-Homoserine + NADP+ <=> L-Aspartate 4-semialdehyde + NADPH + H+ (R01775, EC 1.1.1.3). Catalysed by homoserine dehydrogenase: MSEDJ_52170.
(4) L-Homoserine <=> O-Phospho-L-homoserine. ATP + L-Homoserine <=> ADP + O-Phospho-L-homoserine (R01771, EC 2.7.1.39). Catalysed by homoserine kinase: thrB (MSEDJ_52150).
(5) O-Phospho-L-homoserine <=> L-Threonine. O-Phospho-L-homoserine + H2O <=> L-Threonine + Orthophosphate (R01466, EC 4.2.3.1). Catalysed by threonine synthase: thrC (MSEDJ_52160).

[Lycopene biosynthesis, geranylgeranyl-PP => lycopene (module M00097, complete in this genome)]
(1) Geranylgeranyl diphosphate <=> Prephytoene diphosphate. 2 Geranylgeranyl diphosphate <=> Diphosphate + Prephytoene diphosphate (R02065, EC 2.5.1.32). Catalysed by 15-cis-phytoene synthase: MSEDJ_33060.
(2) Prephytoene diphosphate <=> 15-cis-Phytoene. Prephytoene diphosphate <=> Diphosphate + 15-cis-Phytoene (R04218, EC 2.5.1.32). Catalysed by 15-cis-phytoene synthase: MSEDJ_33060.
(3) 15-cis-Phytoene <=> 15,9'-dicis-Phytofluene. Reaction R09653. No gene is listed for this step.
(4) 15,9'-dicis-Phytofluene <=> 9,15,9'-tricis-zeta-Carotene. Reaction R09654. No gene is listed for this step.
(5) 9,15,9'-tricis-zeta-Carotene <=> 9,9'-dicis-zeta-Carotene. Reaction R09655. No gene is listed for this step.
(6) 9,9'-dicis-zeta-Carotene <=> 7,9,9'-tricis-Neurosporene. Reaction R09656. No gene is listed for this step.
(7) 7,9,9'-tricis-Neurosporene <=> 7,9,7',9'-tetracis-Lycopene. Reaction R09658. No gene is listed for this step.
(8) 7,9,7',9'-tetracis-Lycopene <=> Lycopene. Reaction R07512. No gene is listed for this step.
(9) From the product of step 2: 15-cis-Phytoene <=> all-trans-Phytofluene. 15-cis-Phytoene + Acceptor <=> all-trans-Phytofluene + Reduced acceptor (R09692, EC 1.3.99.28, 1.3.99.29, 1.3.99.31). Catalysed by phytoene desaturase: MSEDJ_33070.
(10) all-trans-Phytofluene <=> all-trans-zeta-Carotene. all-trans-Phytofluene + Acceptor <=> all-trans-zeta-Carotene + Reduced acceptor (R04787, EC 1.3.99.28, 1.3.99.29, 1.3.99.31). Catalysed by phytoene desaturase: MSEDJ_33070.
(11) all-trans-zeta-Carotene <=> all-trans-Neurosporene. all-trans-zeta-Carotene + Reduced acceptor + Oxygen <=> all-trans-Neurosporene + 2 H2O + Acceptor (R04798, EC 1.3.99.26, 1.3.99.28, 1.3.99.31). Catalysed by phytoene desaturase: MSEDJ_33070.
(12) all-trans-Neurosporene <=> Lycopene. all-trans-Neurosporene + Reduced acceptor + Oxygen <=> Lycopene + Acceptor + 2 H2O (R04800, EC 1.3.99.26, 1.3.99.31). Catalysed by phytoene desaturase: MSEDJ_33070.

[Ornithine-ammonia cycle (module M00978, complete in this genome)]
(1) Ammonia <=> L-Glutamine. ATP + L-Glutamate + Ammonia <=> ADP + Orthophosphate + L-Glutamine (R00253, EC 6.3.1.2). Catalysed by glutamine synthetase: glnT (MSEDJ_04920), glnA3 (MSEDJ_16200), MSEDJ_34640, glnA_1 (MSEDJ_42650), glnA2 (MSEDJ_42710), glnA_2 (MSEDJ_46880), glnA_3 (MSEDJ_46950), glnN (MSEDJ_49290).
(2) L-Glutamine <=> Carbamoyl phosphate. 2 ATP + L-Glutamine + HCO3- + H2O <=> 2 ADP + Orthophosphate + L-Glutamate + Carbamoyl phosphate (R00575, EC 6.3.5.5). Catalysed by carbamoyl-phosphate synthase large subunit: carB (MSEDJ_37510); carbamoyl-phosphate synthase small subunit: carA (MSEDJ_37500).
(3) Carbamoyl phosphate <=> L-Citrulline. Carbamoyl phosphate + L-Ornithine <=> Orthophosphate + L-Citrulline (R01398, EC 2.1.3.3). Catalysed by ornithine carbamoyltransferase: argF (MSEDJ_39970).
(4) L-Citrulline <=> N-(L-Arginino)succinate. ATP + L-Citrulline + L-Aspartate <=> AMP + Diphosphate + N-(L-Arginino)succinate (R01954, EC 6.3.4.5). Catalysed by argininosuccinate synthase: argG (MSEDJ_39990).
(5) N-(L-Arginino)succinate <=> L-Arginine. N-(L-Arginino)succinate <=> Fumarate + L-Arginine (R01086, EC 4.3.2.1). Catalysed by argininosuccinate lyase: argH (MSEDJ_40000).
(6) L-Arginine <=> CO2 + Ammonia. L-Arginine + 2 H2O <=> L-Ornithine + CO2 + 2 Ammonia (R13308, EC 3.5.3.27). Catalysed by arginine dihydrolase: MSEDJ_23700.

[Leucine biosynthesis, 2-oxoisovalerate => 2-oxoisocaproate (module M00432, complete in this genome)]
(1) 3-Methyl-2-oxobutanoic acid + Acetyl-CoA <=> alpha-Isopropylmalate. alpha-Isopropylmalate + CoA <=> Acetyl-CoA + 3-Methyl-2-oxobutanoic acid + H2O (R01213, EC 2.3.3.13). Catalysed by 2-isopropylmalate synthase: leuA (MSEDJ_05000).
(2) alpha-Isopropylmalate <=> (2R,3S)-3-Isopropylmalate. alpha-Isopropylmalate <=> 2-Isopropylmaleate + H2O (R03968, EC 4.2.1.33). Catalysed by 3-isopropylmalate/(R)-2-methylmalate dehydratase large subunit: leuC (MSEDJ_33420); 3-isopropylmalate/(R)-2-methylmalate dehydratase small subunit: leuD (MSEDJ_33430). Then: (2R,3S)-3-Isopropylmalate <=> 2-Isopropylmaleate + H2O (R04001, EC 4.2.1.33). Catalysed by 3-isopropylmalate/(R)-2-methylmalate dehydratase large subunit: leuC; 3-isopropylmalate/(R)-2-methylmalate dehydratase small subunit: leuD.
(3) (2R,3S)-3-Isopropylmalate => 4-Methyl-2-oxopentanoate. (2R,3S)-3-Isopropylmalate + NAD+ <=> (2S)-2-Isopropyl-3-oxosuccinate + NADH + H+ (R04426, EC 1.1.1.85). Catalysed by 3-isopropylmalate dehydrogenase: leuB (MSEDJ_33110), MSEDJ_40990. Then: 4-Methyl-2-oxopentanoate + CO2 <=> (2S)-2-Isopropyl-3-oxosuccinate (R01652). Non-enzymatic.

[dTDP-L-Rha biosynthesis, Glc-1P => dTDP-L-Rha (module M00793, complete in this genome)]
(1) D-Glucose 1-phosphate <=> dTDP-glucose. dTTP + D-Glucose 1-phosphate <=> Diphosphate + dTDP-glucose (R02328, EC 2.7.7.24). Catalysed by glucose-1-phosphate thymidylyltransferase: rmlA (MSEDJ_17860).
(2) dTDP-glucose <=> dTDP-4-oxo-6-deoxy-D-glucose. dTDP-glucose <=> dTDP-4-oxo-6-deoxy-D-glucose + H2O (R06513, EC 4.2.1.46). Catalysed by dTDP-glucose 4,6-dehydratase: rmlB (MSEDJ_24340).
(3) dTDP-4-oxo-6-deoxy-D-glucose <=> dTDP-4-dehydro-beta-L-rhamnose (R06514, EC 5.1.3.13). Catalysed by dTDP-4-dehydrorhamnose 3,5-epimerase: rmlC (MSEDJ_24330).
(4) dTDP-4-dehydro-beta-L-rhamnose <=> dTDP-L-rhamnose. dTDP-L-rhamnose + NADP+ <=> dTDP-4-dehydro-beta-L-rhamnose + NADPH + H+ (R02777, EC 1.1.1.133). Catalysed by dTDP-4-dehydrorhamnose reductase: rmlD (MSEDJ_27320).

[C10-C20 isoprenoid biosynthesis, bacteria (module M00364, complete in this genome)]
(1) Dimethylallyl diphosphate + Isopentenyl diphosphate <=> Geranyl diphosphate. Dimethylallyl diphosphate + Isopentenyl diphosphate <=> Diphosphate + Geranyl diphosphate (R01658, EC 2.5.1.1). Catalysed by geranylgeranyl diphosphate synthase, type I: MSEDJ_33080, MSEDJ_46390.
(2) Geranyl diphosphate + Isopentenyl diphosphate <=> trans,trans-Farnesyl diphosphate. Geranyl diphosphate + Isopentenyl diphosphate <=> Diphosphate + trans,trans-Farnesyl diphosphate (R02003, EC 2.5.1.10). Catalysed by geranylgeranyl diphosphate synthase, type I: MSEDJ_33080, MSEDJ_46390.
(3) trans,trans-Farnesyl diphosphate + Isopentenyl diphosphate <=> Geranylgeranyl diphosphate. trans,trans-Farnesyl diphosphate + Isopentenyl diphosphate <=> Diphosphate + Geranylgeranyl diphosphate (R02061, EC 2.5.1.29). Catalysed by geranylgeranyl diphosphate synthase, type I: MSEDJ_33080, MSEDJ_46390.

[Ergothioneine biosynthesis, bacteria, histidine => ergothioneine (module M01062, complete in this genome)]
(1) L-Glutamate + L-Cysteine => gamma-L-Glutamyl-L-cysteine. ATP + L-Glutamate + L-Cysteine <=> ADP + Orthophosphate + gamma-L-Glutamyl-L-cysteine (R00894, EC 6.3.2.2). Catalysed by glutamate---cysteine ligase: egtA (MSEDJ_04780).
(2) New starting compound: L-Histidine => Hercynine. L-Histidine + 3 S-Adenosyl-L-methionine + H+ <=> Hercynine + 3 S-Adenosyl-L-homocysteine (R01169, EC 2.1.1.44). Catalysed by L-histidine Nalpha-methyltransferase: egtD (MSEDJ_04750).
(3) gamma-L-Glutamyl-L-cysteine + Hercynine => gamma-L-Glutamyl-S-(hercyn-2-yl)-L-cysteine S-oxide. Hercynine + gamma-L-Glutamyl-L-cysteine + Oxygen <=> gamma-L-Glutamyl-S-(hercyn-2-yl)-L-cysteine S-oxide + H2O (R11013, EC 1.14.99.50). Catalysed by gamma-glutamyl hercynylcysteine S-oxide synthase: egtB (MSEDJ_04770).
(4) gamma-L-Glutamyl-S-(hercyn-2-yl)-L-cysteine S-oxide => S-(Hercyn-2-yl)-L-cysteine S-oxide. gamma-L-Glutamyl-S-(hercyn-2-yl)-L-cysteine S-oxide + H2O <=> S-(Hercyn-2-yl)-L-cysteine S-oxide + L-Glutamate (R11021, EC 3.5.1.118). Catalysed by gamma-glutamyl hercynylcysteine S-oxide hydrolase: egtC (MSEDJ_04760).
(5) S-(Hercyn-2-yl)-L-cysteine S-oxide => Ergothioneine. S-(Hercyn-2-yl)-L-cysteine S-oxide + Reduced acceptor <=> Ergothioneine + Pyruvate + Ammonia + Acceptor (R11023, EC 4.4.1.36). Catalysed by hercynylcysteine S-oxide lyase: egtE (MSEDJ_04740).

[Heme biosynthesis, plants and bacteria, glutamate => heme (module M00121, partly present)]
(1) L-Glutamate <=> L-Glutamyl-tRNA(Glu). tRNA(Glu) + L-Glutamate + ATP <=> L-Glutamyl-tRNA(Glu) + Diphosphate + AMP (R05578, EC 6.1.1.17). Catalysed by glutamyl-tRNA synthetase: gltX_1 (MSEDJ_05470), gltX_2 (MSEDJ_33400).
(2) L-Glutamyl-tRNA(Glu) <=> (S)-4-Amino-5-oxopentanoate. Reaction R04109 (hemA), as in step 1 of module M00846.
(3) (S)-4-Amino-5-oxopentanoate <=> 5-Aminolevulinate. Reaction R02272 (MSEDJ_10590, hemL, atrB), as in step 2 of module M00846.
(4) 5-Aminolevulinate <=> Porphobilinogen. Reaction R00036 (hemB), as in step 3 of module M00846.
(5) Porphobilinogen <=> Hydroxymethylbilane. Reaction R00084 (hemC), as in step 4 of module M00846.
(6) Hydroxymethylbilane <=> Uroporphyrinogen III. Reaction R03165 (MSEDJ_16510, hemD), as in step 5 of module M00846.
(7) Uroporphyrinogen III <=> Coproporphyrinogen III. Uroporphyrinogen III <=> Coproporphyrinogen III + 4 CO2 (R03197, EC 4.1.1.37). Catalysed by uroporphyrinogen decarboxylase: hemE (MSEDJ_36070).
(8) Coproporphyrinogen III <=> Protoporphyrinogen IX. Reaction R03220 or R06895. No gene is listed for this step.
(9) Protoporphyrinogen IX <=> Protoporphyrin. Protoporphyrinogen IX + 3 Oxygen <=> Protoporphyrin + 3 Hydrogen peroxide (R03222, EC 1.3.3.4). Catalysed by protoporphyrinogen/coproporphyrinogen III oxidase: hemG (MSEDJ_36080).
(10) Protoporphyrin <=> Heme. Protoporphyrin + Fe2+ <=> Heme + 2 H+ (R00310, EC 4.98.1.1). Catalysed by protoporphyrin/coproporphyrin ferrochelatase: hemH (MSEDJ_38390).

[Riboflavin biosynthesis, plants and bacteria, GTP => riboflavin/FMN/FAD (module M00125, partly present)]
(1) GTP <=> 2,5-Diamino-6-(5-phospho-D-ribosylamino)pyrimidin-4(3H)-one. GTP + 4 H2O <=> Formate + 2,5-Diamino-6-(5-phospho-D-ribosylamino)pyrimidin-4(3H)-one + 2 Orthophosphate (R00425, EC 3.5.4.25). Catalysed by 3,4-dihydroxy 2-butanone 4-phosphate synthase / GTP cyclohydrolase II: ribAB (MSEDJ_37770).
(2) 2,5-Diamino-6-(5-phospho-D-ribosylamino)pyrimidin-4(3H)-one <=> 5-Amino-6-(5'-phosphoribosylamino)uracil. 2,5-Diamino-6-(5-phospho-D-ribosylamino)pyrimidin-4(3H)-one + H2O <=> 5-Amino-6-(5'-phosphoribosylamino)uracil + Ammonia (R03459, EC 3.5.4.26). Catalysed by diaminohydroxyphosphoribosylaminopyrimidine deaminase / 5-amino-6-(5-phosphoribosylamino)uracil reductase: ribD (MSEDJ_37710).
(3) 5-Amino-6-(5'-phosphoribosylamino)uracil <=> 5-Amino-6-(5'-phospho-D-ribitylamino)uracil. 5-Amino-6-(5'-phospho-D-ribitylamino)uracil + NADP+ <=> 5-Amino-6-(5'-phosphoribosylamino)uracil + NADPH + H+ (R03458, EC 1.1.1.193). Catalysed by diaminohydroxyphosphoribosylaminopyrimidine deaminase / 5-amino-6-(5-phosphoribosylamino)uracil reductase: ribD.
(4) 5-Amino-6-(5'-phospho-D-ribitylamino)uracil <=> 5-Amino-6-(1-D-ribitylamino)uracil. Reaction R07280. No gene is listed for this step.
(5) New starting compound: D-Ribulose 5-phosphate <=> L-3,4-Dihydroxybutan-2-one 4-phosphate. D-Ribulose 5-phosphate <=> L-3,4-Dihydroxybutan-2-one 4-phosphate + Formate (R07281, EC 4.1.99.12). Catalysed by 3,4-dihydroxy 2-butanone 4-phosphate synthase / GTP cyclohydrolase II: ribAB.
(6) 5-Amino-6-(1-D-ribitylamino)uracil + L-3,4-Dihydroxybutan-2-one 4-phosphate <=> 6,7-Dimethyl-8-(D-ribityl)lumazine. 5-Amino-6-(1-D-ribitylamino)uracil + L-3,4-Dihydroxybutan-2-one 4-phosphate <=> 6,7-Dimethyl-8-(D-ribityl)lumazine + 2 H2O + Orthophosphate (R04457, EC 2.5.1.78). Catalysed by 6,7-dimethyl-8-ribityllumazine synthase: ribE_2 (MSEDJ_37780).
(7) 6,7-Dimethyl-8-(D-ribityl)lumazine <=> Riboflavin. 2 6,7-Dimethyl-8-(D-ribityl)lumazine <=> Riboflavin + 5-Amino-6-(1-D-ribitylamino)uracil (R00066, EC 2.5.1.9). Catalysed by riboflavin synthase: ribE_1 (MSEDJ_37760).
(8) Riboflavin <=> FMN. ATP + Riboflavin <=> ADP + FMN (R00549, EC 2.7.1.26). Catalysed by riboflavin kinase / FMN adenylyltransferase: ribF (MSEDJ_35050).
(9) FMN <=> FAD. ATP + FMN <=> Diphosphate + FAD (R00161, EC 2.7.7.2). Catalysed by riboflavin kinase / FMN adenylyltransferase: ribF.

[Menaquinone biosynthesis, chorismate (+ polyprenyl-PP) => menaquinol (module M00116, partly present)]
(1) Chorismate <=> Isochorismate (R01717, EC 5.4.4.2). Catalysed by isochorismate synthase: MSEDJ_27970.
(2) Isochorismate <=> 2-Succinyl-5-enolpyruvyl-6-hydroxy-3-cyclohexene-1-carboxylate. Isochorismate + 2-Oxoglutarate <=> 2-Succinyl-5-enolpyruvyl-6-hydroxy-3-cyclohexene-1-carboxylate + CO2 (R08165, EC 2.2.1.9). Catalysed by 2-succinyl-5-enolpyruvyl-6-hydroxy-3-cyclohexene-1-carboxylate synthase: menD (MSEDJ_21300).
(3) 2-Succinyl-5-enolpyruvyl-6-hydroxy-3-cyclohexene-1-carboxylate <=> (1R,6R)-6-Hydroxy-2-succinylcyclohexa-2,4-diene-1-carboxylate. Reaction R08166. No gene is listed for this step.
(4) (1R,6R)-6-Hydroxy-2-succinylcyclohexa-2,4-diene-1-carboxylate <=> 2-Succinylbenzoate. 2-Succinylbenzoate + H2O <=> (1R,6R)-6-Hydroxy-2-succinylcyclohexa-2,4-diene-1-carboxylate (R04031, EC 4.2.1.113). Catalysed by o-succinylbenzoate synthase: menC_1 (MSEDJ_21260), menC_2 (MSEDJ_43290).
(5) 2-Succinylbenzoate <=> 2-Succinylbenzoyl-CoA. ATP + 2-Succinylbenzoate + CoA <=> AMP + Diphosphate + 2-Succinylbenzoyl-CoA (R04030, EC 6.2.1.26). Catalysed by o-succinylbenzoate---CoA ligase: MSEDJ_21020.
(6) 2-Succinylbenzoyl-CoA <=> 1,4-Dihydroxy-2-naphthoyl-CoA. 2-Succinylbenzoyl-CoA <=> 1,4-Dihydroxy-2-naphthoyl-CoA + H2O (R07263, EC 4.1.3.36). Catalysed by naphthoate synthase: menB (MSEDJ_21140).
(7) 1,4-Dihydroxy-2-naphthoyl-CoA <=> 1,4-Dihydroxy-2-naphthoate. 1,4-Dihydroxy-2-naphthoyl-CoA + H2O <=> 1,4-Dihydroxy-2-naphthoate + CoA (R07262, EC 3.1.2.28). Catalysed by 1,4-dihydroxy-2-naphthoyl-CoA hydrolase: MSEDJ_41950.
(8) 1,4-Dihydroxy-2-naphthoate + all-trans-Polyprenyl diphosphate <=> Demethylmenaquinol. all-trans-Polyprenyl diphosphate + 1,4-Dihydroxy-2-naphthoate <=> Demethylmenaquinol + Diphosphate + CO2 (R10757, EC 2.5.1.74). Catalysed by 1,4-dihydroxy-2-naphthoate polyprenyltransferase: menA (MSEDJ_20630).
(9) Demethylmenaquinol <=> Menaquinol. Demethylmenaquinol + S-Adenosyl-L-methionine <=> Menaquinol + S-Adenosyl-L-homocysteine (R09736, EC 2.1.1.163). Catalysed by demethylmenaquinone methyltransferase / 2-methoxy-6-polyprenyl-1,4-benzoquinol methylase: menG (MSEDJ_21350).

[Lysine biosynthesis, DAP aminotransferase pathway, aspartate => lysine (module M00527, partly present)]
(1) L-Aspartate <=> 4-Phospho-L-aspartate. Reaction R00480 (ask), as in step 1 of module M00018.
(2) 4-Phospho-L-aspartate <=> L-Aspartate 4-semialdehyde. Reaction R02291 (asd), as in step 2 of module M00018.
(3) L-Aspartate 4-semialdehyde <=> (2S,4S)-4-Hydroxy-2,3,4,5-tetrahydrodipicolinate. L-Aspartate 4-semialdehyde + Pyruvate <=> (2S,4S)-4-Hydroxy-2,3,4,5-tetrahydrodipicolinate + H2O (R10147, EC 4.3.3.7). Catalysed by 4-hydroxy-tetrahydrodipicolinate synthase: dapA (MSEDJ_35310), MSEDJ_40780.
(4) (2S,4S)-4-Hydroxy-2,3,4,5-tetrahydrodipicolinate <=> 2,3,4,5-Tetrahydrodipicolinate. 2,3,4,5-Tetrahydrodipicolinate + NAD+ + H2O <=> (2S,4S)-4-Hydroxy-2,3,4,5-tetrahydrodipicolinate + NADH + H+ (R04198, EC 1.17.1.8). Catalysed by 4-hydroxy-tetrahydrodipicolinate reductase: dapB_3 (MSEDJ_18370), dapB_4 (MSEDJ_35160). Alternatively: 2,3,4,5-Tetrahydrodipicolinate + NADP+ + H2O <=> (2S,4S)-4-Hydroxy-2,3,4,5-tetrahydrodipicolinate + NADPH + H+ (R04199, EC 1.17.1.8). Catalysed by 4-hydroxy-tetrahydrodipicolinate reductase: dapB_3, dapB_4.
(5) 2,3,4,5-Tetrahydrodipicolinate <=> LL-2,6-Diaminoheptanedioate. Reaction R07613. No gene is listed for this step.
(6) LL-2,6-Diaminoheptanedioate <=> meso-2,6-Diaminoheptanedioate (R02735, EC 5.1.1.7). Catalysed by diaminopimelate epimerase: dapF (MSEDJ_35630).
(7) meso-2,6-Diaminoheptanedioate <=> L-Lysine. meso-2,6-Diaminoheptanedioate <=> L-Lysine + CO2 (R00451, EC 4.1.1.20). Catalysed by diaminopimelate decarboxylase: lysA_1 (MSEDJ_41570), lysA_2 (MSEDJ_52180).

[Tryptophan biosynthesis, chorismate => tryptophan (module M00023, partly present)]
(1) Chorismate <=> Anthranilate. Chorismate + Ammonia <=> Anthranilate + Pyruvate + H2O (R00985, EC 4.1.3.27). Catalysed by anthranilate synthase component I: trpE (MSEDJ_39070). Alternatively: Chorismate + L-Glutamine <=> Anthranilate + Pyruvate + L-Glutamate (R00986, EC 4.1.3.27). Catalysed by anthranilate synthase component I: trpE.
(2) Anthranilate <=> N-(5-Phospho-D-ribosyl)anthranilate. N-(5-Phospho-D-ribosyl)anthranilate + Diphosphate <=> Anthranilate + 5-Phospho-alpha-D-ribose 1-diphosphate (R01073, EC 2.4.2.18). Catalysed by anthranilate phosphoribosyltransferase: trpD (MSEDJ_46580).
(3) N-(5-Phospho-D-ribosyl)anthranilate <=> 1-(2-Carboxyphenylamino)-1-deoxy-D-ribulose 5-phosphate (R03509, EC 5.3.1.24). Catalysed by phosphoribosyl isomerase A: priA_2.
(4) 1-(2-Carboxyphenylamino)-1-deoxy-D-ribulose 5-phosphate <=> Indoleglycerol phosphate. 1-(2-Carboxyphenylamino)-1-deoxy-D-ribulose 5-phosphate <=> Indoleglycerol phosphate + CO2 + H2O (R03508, EC 4.1.1.48). Catalysed by indole-3-glycerol phosphate synthase: trpC (MSEDJ_39090).
(5) Indoleglycerol phosphate <=> L-Tryptophan. L-Serine + Indoleglycerol phosphate <=> L-Tryptophan + D-Glyceraldehyde 3-phosphate + H2O (R02722, EC 4.2.1.20). Catalysed by tryptophan synthase alpha chain: trpA (MSEDJ_39110); tryptophan synthase beta chain: trpB (MSEDJ_39100).

[Pantothenate biosynthesis, valine/L-aspartate => pantothenate (module M00119, partly present)]
(1) L-Valine <=> 3-Methyl-2-oxobutanoic acid. Reaction R01214 (MSEDJ_17050, ilvE), as in step 5 of module M00019.
(2) 3-Methyl-2-oxobutanoic acid <=> 2-Dehydropantoate. 5,10-Methylenetetrahydrofolate + 3-Methyl-2-oxobutanoic acid + H2O <=> Tetrahydrofolate + 2-Dehydropantoate (R01226, EC 2.1.2.11). Catalysed by 3-methyl-2-oxobutanoate hydroxymethyltransferase: panB (MSEDJ_46990).
(3) 2-Dehydropantoate <=> (R)-Pantoate. (R)-Pantoate + NADP+ <=> 2-Dehydropantoate + NADPH + H+ (R02472, EC 1.1.1.169). Catalysed by 2-dehydropantoate 2-reductase: MSEDJ_37140.
(4) New starting compound: L-Aspartate <=> beta-Alanine. L-Aspartate <=> beta-Alanine + CO2 (R00489, EC 4.1.1.15). Catalysed by glutamate decarboxylase: MSEDJ_24880.
(5) (R)-Pantoate + beta-Alanine <=> Pantothenate. ATP + (R)-Pantoate + beta-Alanine <=> AMP + Diphosphate + Pantothenate (R02473, EC 6.3.2.1). Catalysed by pantoate--beta-alanine ligase: panC (MSEDJ_02960).

[Trehalose biosynthesis, D-glucose-1P => trehalose (module M00565, partly present)]
(1) D-Glucose 1-phosphate <=> ADP-glucose. ATP + D-Glucose 1-phosphate <=> Diphosphate + ADP-glucose (R00948, EC 2.7.7.27). Catalysed by glucose-1-phosphate adenylyltransferase: glgC (MSEDJ_53570).
